Nicotinate and nicotinamide metabolism in Lactiplantibacillus plantarum ZJ316
Subsystem of 1284663.3 (emmamglass/Bacterial_Pathogens_GENRE_Database), a genome-scale metabolic model of Lactiplantibacillus plantarum ZJ316. It holds 14 reactions and 24 genes.
The model file names no subsystems; reactions are grouped by the subsystem or pathway that their identifiers have in BiGG, VMH, KEGG or MetaCyc, so a group may be only a fragment of its pathway.
Identifiers like chrz:CO230_00775 are KEGG genes, often of other species, which seem to stand in for this genome's matching genes.

1. NAD diphosphatase (rxn38181_c), EC 3.6.1.22, 3.6.1.9
   H2O + NAD => AMP + 2 H+ + Nicotinamide ribonucleotide  (cytosol)
   Genes: chrz:CO230_00775 or apel:CA267_016805 or lpt:zj316_2980 or cfl:Cfla_2471

2. Atp:Nicotinamide-Nucleotide Adenylyltransferase, Nucleus (rxn35311_c), EC 2.7.7.1, 2.7.7.18
   Nicotinamide ribonucleotide + ATP <=> NAD + PPi  (cytosol)
   Genes: lpl:lp_1530 or eml:EMELA_v1c05240 or ctt:CtCNB1_0648 or mul:MUL_3692 or smf:Smon_0517

3. Nicotinamide ribonucleotide phosphohydrolase (rxn30860_c), EC 3.1.3.5
   H2O + Nicotinamide ribonucleotide <=> Phosphate + N-Ribosylnicotinamide  (cytosol)
   Genes: wei:EQG49_06470 or tco:Theco_1499 or jeo:JMA_26230 or bih:BIP78_1623

4. N-ribosylnicotinamide ribohydrolase (rxn15165_c), EC 3.2.2.-, 3.2.2.1
   N-Ribosylnicotinamide + H2O => Nicotinamide + beta-D-Ribofuranose + H+  (cytosol)
   Genes: lpt:zj316_2508 or lpt:zj316_2700 or ppe:PEPE_0161

5. Nicotinamidase (rxn38280_c), EC 3.5.1.19, 3.5.1.4
   H2O + Nicotinamide <=> NH3 + Niacin  (cytosol)
   Genes: tep:TepRe1_1603

6. Nicotinate Phosphoribosyltransferase (rxn31946_c), EC 2.4.2.11
   PPi + Nicotinate ribonucleotide <=> PRPP + Niacin  (cytosol)
   Genes: lpj:JDM1_0462 or lpt:zj316_2656 or aaxa:NCTC10138_01451

7. ATP:N-ribosylnicotinamide 5'-phosphotransferase (rxn01671_c), EC 2.7.1.22
   ATP + N-Ribosylnicotinamide <=> ADP + H+ + Nicotinamide ribonucleotide  (cytosol)
   Genes: smf:Smon_0517

8. Nicotinamide-D-ribonucleotide amidohydrolase (rxn01669_c), EC 3.5.1.42
   H2O + Nicotinamide ribonucleotide <=> NH3 + Nicotinate ribonucleotide  (cytosol)
   Genes: lpt:zj316_2281

9. Atp:Nicotinamide-Nucleotide Adenylyltransferase, Nucleus (rxn35310_c), EC 2.7.7.1, 2.7.7.18
   Nicotinate ribonucleotide + ATP => Deamido-NAD + PPi  (cytosol)
   Genes: lpl:lp_1530 or eml:EMELA_v1c05240 or ctt:CtCNB1_0648 or mul:MUL_3692 or smf:Smon_0517

10. Deamino-NAD+ nucleotidohydrolase (rxn02154_c), EC 3.6.1.22, 3.6.1.9
   H2O + Deamido-NAD <=> AMP + 2 H+ + Nicotinate ribonucleotide  (cytosol)
   Genes: chrz:CO230_00775 or apel:CA267_016805 or lpt:zj316_2980 or cfl:Cfla_2471

11. Nicotinate D-ribonucleotide phosphohydrolase (rxn02400_c), EC 3.1.3.5
   H2O + Nicotinate ribonucleotide => Nicotinate D-ribonucleoside + Phosphate  (cytosol)
   Genes: wei:EQG49_06470 or tco:Theco_1499 or jeo:JMA_26230 or bih:BIP78_1623

12. Nad(+) Synthetase (rxn32216_c), EC 6.3.1.5, 6.3.5.1
   ATP + NH3 + Deamido-NAD => NAD + PPi + AMP + 2 H+  (cytosol)
   Genes: lpl:lp_0566

13. Rxnbwi-19.X (rxn38696_c), EC 2.7.1.23
   ATP + NAD <=> NADP + ADP + H+  (cytosol)
   Genes: lpl:lp_2222

14. Quinolinate Synthase (rxn20661_c), EC 2.5.1.72
   Iminoaspartate + Glycerone-phosphate => Quinolinate + 2 H2O + Phosphate + H+  (cytosol)
   Genes: saga:M5M_19155